One subsystem of SRR9275428.asm1 (Gibbons-Lab/2021_microbiome_course_data), a genome-scale metabolic model of an organism or community that the file does not name: 40 reactions and 24 genes.
The model file names no subsystems; reactions are grouped by the subsystem or pathway that their identifiers have in BiGG, VMH, KEGG or MetaCyc, so a group may be only a fragment of its pathway.

- (S)-2-Acetolactate → 2-Oxo-3-hydroxyisovalerate in the cytosol. 2-Acetolactate methylmutase, encoded by k141_20_61.
- (R)-2,3-Dihydroxy-3-methylbutanoate + NADP+ ⇌ 2-Oxo-3-hydroxyisovalerate + H+ + NADPH in the cytosol. (R)-2,3-Dihydroxy-3-methylbutanoate:NADP+ oxidoreductase, encoded by k141_20_61.
- 2 methylbutyraldehyde + H2O + NAD+ ⇌ 2 methyl butanoic acid + 2 H+ + NADH in the cytosol. 2 methylbutanal dehydrogenase acid forming, no gene assigned.
- (S)-2-Acetolactate + Thiamine diphosphate ⇌ Hydroxy ethyl Thiamin diphosphate + Pyruvate in the cytosol. Acetolactate synthase (EC 2.2.1.6), encoded by k141_24_13.
- O-Acetyl-L-serine + Reduced thioredoxin + Thiosulfate → Acetate + L-Cysteine + Sulfite + Oxidized thioredoxin + H+ in the cytosol. O3-Acetyl-L-serine acetate-lyase (adding hydrogen sulfide), encoded by k141_36_199.
- 2-Oxoglutarate + L-Cysteine → L-Glutamate + Mercaptopyruvate in the cytosol. Aspartate transaminase, encoded by k141_41_5.
- Ala L glu L + H2O ⇌ L-Alanine + L-Glutamate in the cytosol. Aminopeptidase, encoded by k141_32_99.
- L-Alanine + H2O + NAD+ → H+ + NADH + Ammonium + Pyruvate in the cytosol. L-alanine dehydrogenase (EC 1.4.1.1), encoded by k141_60_78. Rhea 18405, 18406; KEGG R00396; MetaNetX MNXR95687.
- Ala L asp L + H2O ⇌ L-Alanine + L-Aspartate in the cytosol. Aminopeptidase, encoded by k141_32_99.
- H2O + H+ + Met L ala L C8H16N2O3S ⇌ L-Alanine + L-Methionine in the cytosol. Aminopeptidase, encoded by k141_32_99.
- Gly asp L + H2O ⇌ L-Aspartate + Glycine in the cytosol. Aminopeptidase, encoded by k141_32_99.
- L-Aspartate + ATP + L-Citrulline → AMP + N(omega)-(L-Arginino)succinate + Diphosphate + H+ in the cytosol. Argininosuccinate synthase, reversible, encoded by k141_36_100.
- Gly asn L + H2O ⇌ L-Asparagine + Glycine in the cytosol. Aminopeptidase, encoded by k141_32_99.
- Gly glu L + H2O ⇌ L-Glutamate + Glycine in the cytosol. Aminopeptidase, encoded by k141_32_99.
- N2-Acetyl-L-ornithine + L-Glutamate ⇌ N-Acetyl-L-glutamate + Ornithine in the cytosol. Ornithine transacetylase (EC 2.3.1.35), encoded by k141_36_105. Rhea 15349, 15350; KEGG R02282; MetaNetX MNXR102221.
- Carbamoyl phosphate + Ornithine ⇌ L-Citrulline + H+ + Phosphate in the cytosol. Ornithine carbamoyltransferase, encoded by k141_36_102.
- Gly pro L C7H12N2O3 + H2O → Glycine + H+ + L-Proline in the cytosol. Aminopeptidase, encoded by k141_32_99.
- H2O + Proline-histidine-glutamine tripeptide → L-Glutamate + L-Histidine + L-Proline in the cytosol. Aminopeptidase, encoded by k141_32_99.
- H2O + Serine-glutamine-glycine tripeptide → L-Glutamate + Glycine + L-Serine in the cytosol. Aminopeptidase, encoded by k141_32_99.
- 2 ATP + L-Glutamine + H2O + Bicarbonate → 2 ADP + Carbamoyl phosphate + L-Glutamate + 2 H+ + Phosphate in the cytosol. Carbamoyl-phosphate synthase (glutamine-hydrolysing), encoded by k141_13_59 and k141_13_60.
- 5-O-(1-Carboxyvinyl)-3-phosphoshikimate → Chorismate + Phosphate in the cytosol. Chorismate synthase, encoded by k141_60_57.
- O-Acetyl-L-serine + L-Homocysteine → Acetate + L-Cystathionine + H+ in the cytosol. Cystathionine gamma-lyase, encoded by k141_36_198.
- 2-Dehydro-3-deoxy-D-arabino-heptonate 7-phosphate → 3-Dehydroquinate + Phosphate in the cytosol. 3-dehydroquinate synthase, encoded by k141_60_58.
- ATP + L-Homoserine → ADP + O-Phospho-L-homoserine + H+ in the cytosol. Homoserine kinase, encoded by k141_41_19.
- 3-Carboxy-2-hydroxy-4-methylpentanoate + NAD+ → (2S)-2-isopropyl-3-oxosuccinate + H+ + NADH in the cytosol. 3-isopropylmalate dehydrogenase, encoded by k141_38_49.
- (2S)-2-isopropyl-3-oxosuccinate + H+ → 4-Methyl-2-oxopentanoate + CO2 in the cytosol. (2S)-2-isopropyl-3-oxosuccinate decarboxylation (spontaneous), no gene assigned.
- L-Histidinol + NAD+ → H+ + L-Histidinal + NADH in the cytosol. L-Histidinol NAD oxidoreductase, encoded by k141_32_157.
- H2O + L-Histidinal + NAD+ → 2 H+ + L-Histidine + NADH in the cytosol. L-Histidinal NAD oxidoreductase, encoded by k141_32_157.
- S-Adenosyl-L-homocysteine + H+ + 5 Methyltetrahydropteroyltri L glutamate C25H36N8O12 ⇌ S-Adenosyl-L-methionine + Tetrahydropteroyltri L glutamate C24H34N8O12 in the cytosol. 5-methyltetrahydropteroyltriglutamate methyltransferase, encoded by k141_59_13.
- Glyceraldehyde 3-phosphate + L-Glutamine + Alpha-D-Ribose 5-phosphate → L-Glutamate + 3 H2O + H+ + Phosphate + Pyridoxal 5'-phosphate in the cytosol. Pyridoxal-5-phosphate synthase, encoded by k141_36_185 and k141_36_186. MetaNetX MNXR103011.
- Glyceraldehyde 3-phosphate + L-Glutamine + D-Ribulose 5-phosphate → L-Glutamate + 3 H2O + H+ + Phosphate + Pyridoxal 5'-phosphate in the cytosol. Pyridoxal-5-phosphate synthase, encoded by k141_36_186.
- H2O + 1-(5-Phosphoribosyl)-ATP → Diphosphate + 1-(5-Phosphoribosyl)-AMP + H+ in the cytosol. Phosphoribosyl-ATP pyrophosphatase, encoded by k141_23_52.
- 2-Methylbutanoyl-CoA + Phosphate → 2 methylbutanoyl p + CoA in the cytosol. 2 oxobutanoyl coa phosphotransacetylation, encoded by k141_36_13.
- 2 methylbutanoyl p + ADP → 2 methyl butanoic acid + ATP in the cytosol. 2 methylbutanoyl p acyl kinase, encoded by k141_36_14.
- Isovaleryl-CoA + Phosphate → CoA + Isovaleryl phosphate in the cytosol. Isovaleryl coa phosphotransacetylation, encoded by k141_36_13.
- ADP + Isovaleryl phosphate → 3 methylbutanoic acid + ATP in the cytosol. Isovaleryl p acyl kinase, encoded by k141_36_14.
- Isobutyryl-CoA + Phosphate → CoA + Isobutyryl phosphate in the cytosol. Isobutyryl phosphotransacetylase, encoded by k141_36_13.
- ADP + Isobutyryl phosphate → 2 methylpropanoic acid + ATP in the cytosol. Isobutyryl p acyl kinase, encoded by k141_36_14.
- 2 methylpropanoic acid [cytosol] + H+ [cytosol] ⇌ 2 methylpropanoic acid [extracellular space] + H+ [extracellular space]. 2 methylpropanoic acid transport H symport, no gene assigned.
- H2O + L-Threonine O-3-phosphate ⇌ Phosphate + L-Threonine in the cytosol. Phospho-threonine phosphatase, encoded by k141_1_32.

Subsystem: Amino Acid Metabolism